Cardiolipin Biosynthesis CL(15:0/i-17:0/18:0/18:0) (SMP0223155)

Organism: Homo sapiens
Category: Metabolic

Description
Cardiolipin (CL) is an important component of the inner mitochondrial membrane where it constitutes about 20% of the total lipid composition. It is essential for the optimal function of numerous enzymes that are involved in mitochondrial energy metabolism (Wikipedia). Cardiolipin biosynthesis occurs mainly in the mitochondria, but there also exists an alternative synthesis route for CDP-diacylglycerol that takes place in the endoplasmic reticulum. This second route may supplement this pathway. All membrane-localized enzymes are coloured dark green in the image. First, dihydroxyacetone phosphate (or glycerone phosphate) from glycolysis is used by the cytosolic enzyme glycerol-3-phosphate dehydrogenase [NAD(+)] to synthesize sn-glycerol 3-phosphate. Second, the mitochondrial outer membrane enzyme glycerol-3-phosphate acyltransferase esterifies an acyl-group to the sn-1 position of sn-glycerol 3-phosphate to form 1-acyl-sn-glycerol 3-phosphate (lysophosphatidic acid or LPA). Third, the enzyme 1-acyl-sn-glycerol-3-phosphate acyltransferase converts LPA into phosphatidic acid (PA or 1,2-diacyl-sn-glycerol 3-phosphate) by esterifying an acyl-group to the sn-2 position of the glycerol backbone. PA is then transferred to the inner mitochondrial membrane to continue cardiolipin synthesis. Fourth, magnesium-dependent phosphatidate cytidylyltransferase catalyzes the conversion of PA into CDP-diacylglycerol. Fifth, CDP-diacylglycerol--glycerol-3-phosphate 3-phosphatidyltransferase synthesizes phosphatidylglycerophosphate (PGP). Sixth, phosphatidylglycerophosphatase and protein-tyrosine phosphatase dephosphorylates PGP to form phosphatidylglycerol (PG). Last, cardiolipin synthase catalyzes the synthesis of cardiolipin by transferring a phosphatidyl group from a second CDP-diacylglycerol to PG. It requires a divalent metal cation cofactor.

Reactions among these elements
1. Dihydroxyacetone phosphate + NADH => Glycerol 3-phosphate + NAD; catalysed by Glycerol-3-phosphate dehydrogenase [NAD(+)], cytoplasmic (GPD1)
2. CDP-DG(15:0/15:0) + Glycerol 3-phosphate => PGP(15:0/15:0) + Cytidine monophosphate; catalysed by CDP-diacylglycerol--glycerol-3-phosphate 3-phosphatidyltransferase, mitochondrial

Proteins
Glycerol-3-phosphate dehydrogenase [NAD(+)], cytoplasmic (GPD1, P21695); 1-Acyl-sn-glycerol-3-phosphate acyltransferase epsilon (AGPAT5, Q9NUQ2); Phosphatidate cytidylyltransferase 2 (CDS2, O95674); CDP-diacylglycerol--glycerol-3-phosphate 3-phosphatidyltransferase, mitochondrial (PGS1, Q32NB8); Phosphatidylglycerophosphatase and protein-tyrosine phosphatase 1 (PTPMT1, Q8WUK0); Cardiolipin synthase (CRLS1, Q9UJA2); Glycerol-3-phosphate acyltransferase

Genes in the diagram
GPAM

Metabolites
CDP-DG(15:0/15:0); Coenzyme A; Cytidine monophosphate; Cytidine triphosphate; Dihydroxyacetone phosphate; Glycerol 3-phosphate; Hydrogen Ion; LysoPA(15:0/0:0); NAD; NADH; Oleoyl-CoA; PA(15:0/15:0); PG(16:0/16:0); PGP(15:0/15:0); Phosphate; Pyrophosphate; Tetradecanoyl-CoA ; Water

References
PMID 16678169, PMID 21173190, PMID 22409430, PMID 18238778, PMID 16460752, PMID 24549054, PMID 7772607, PMID 14702039, PMID 17974005